Phenylpropanoid biosynthesis in Legionella pneumophila subsp. pneumophila
Subsystem of 91891.57 (emmamglass/PATHGENN), a genome-scale metabolic model of Legionella pneumophila subsp. pneumophila. It holds 3 reactions and 2 genes.
The model file names no subsystems; reactions are grouped by the subsystem or pathway that their identifiers have in BiGG, VMH, KEGG or MetaCyc, so a group may be only a fragment of its pathway.
Gene identifiers with a prefix, such as npu:Npun_R3683, appear to be sequence matches in KEGG and can belong to other species.

1. S-Adenosyl-L-Methionine:Caffeoyl-Coa 3-O-Methyltransferase (rxn33703_c), EC 2.1.1.104
   5-Hydroxyferuloyl-CoA + S-Adenosyl-L-methionine ⇌ Sinapoyl-CoA + S-Adenosyl-homocysteine + H+  (cytosol)
   Genes: npu:Npun_R3683

2. phenylacrylic acid decarboxylase (rxn02118_c), EC 4.1.1.-
   4-Coumarate + H+ → 4-Vinylphenol + CO2  (cytosol)
   Genes: lpn:lpg2883

3. rxn02415 (rxn02415_c), EC 4.1.1.-
   Caffeate + H+ → 3,4-Dihydroxystyrene + CO2  (cytosol)
   Genes: lpn:lpg2883

Genes: npu:Npun_R3683, lpn:lpg2883